KBase model GCF_000024545.1: Transport
Organism: Stackebrandtia nassauensis DSM 44728
59 reactions and 63 genes.
The model file names no subsystems; reactions are grouped by the subsystem or pathway that their identifiers have in BiGG, VMH, KEGG or MetaCyc, so a group may be only a fragment of its pathway.

- H2O [cytosol] + ATP [cytosol] + L-methionine R-oxide [extracellular space] => ADP [cytosol] + Phosphate [cytosol] + H+ [cytosol] + L-methionine R-oxide [cytosol]. L-methionine R-oxide transport via ABC system, encoded by SNAS_RS08735 and SNAS_RS08730.
- H2O [cytosol] + ATP [cytosol] + Pb [cytosol] => ADP [cytosol] + Phosphate [cytosol] + H+ [cytosol] + Pb [extracellular space]. Lead (Pb+2) ABC transporter, encoded by SNAS_RS28890.
- H2O [cytosol] + ATP [cytosol] + L-alanylglycine [extracellular space] => ADP [cytosol] + Phosphate [cytosol] + H+ [cytosol] + L-alanylglycine [cytosol]. oligopeptide-transporting ATPase (EC 3.6.3.23, 3.A.1.5.-), encoded by (SNAS_RS20420 and SNAS_RS27235 and SNAS_RS27255 and SNAS_RS30450 and SNAS_RS05640) or (SNAS_RS27260 and SNAS_RS27240 and SNAS_RS30445 and SNAS_RS20425 and SNAS_RS03070 and SNAS_RS05635) or (SNAS_RS17300 and SNAS_RS30430) or (SNAS_RS27275 and SNAS_RS20440 and SNAS_RS14695 and SNAS_RS15765 and SNAS_RS27230).
- H2O [cytosol] + ATP [cytosol] + ala-L-Thr-L [extracellular space] => ADP [cytosol] + Phosphate [cytosol] + H+ [cytosol] + ala-L-Thr-L [cytosol]. Dipeptide transport via ABC system (ala-thr) (EC 3.A.1.5.-), encoded by (SNAS_RS20420 and SNAS_RS27235 and SNAS_RS27255 and SNAS_RS30450 and SNAS_RS05640) or (SNAS_RS27260 and SNAS_RS27240 and SNAS_RS30445 and SNAS_RS20425 and SNAS_RS03070 and SNAS_RS05635) or (SNAS_RS17300 and SNAS_RS30430) or (SNAS_RS27275 and SNAS_RS20440 and SNAS_RS14695 and SNAS_RS15765 and SNAS_RS27230).
- PPi [cytosol] + H+ [cytosol] => PPi [extracellular space] + H+ [extracellular space]. phosphate ABC transporter permease protein, encoded by SNAS_RS01210.
- H2O [cytosol] + ATP [cytosol] + ala-L-glu-L [extracellular space] => ADP [cytosol] + Phosphate [cytosol] + H+ [cytosol] + ala-L-glu-L [cytosol]. Dipeptide transport via ABC system (ala-glu) (EC 3.A.1.5.-), encoded by (SNAS_RS20420 and SNAS_RS27235 and SNAS_RS27255 and SNAS_RS30450 and SNAS_RS05640) or (SNAS_RS27260 and SNAS_RS27240 and SNAS_RS30445 and SNAS_RS20425 and SNAS_RS03070 and SNAS_RS05635) or (SNAS_RS17300 and SNAS_RS30430) or (SNAS_RS27275 and SNAS_RS20440 and SNAS_RS14695 and SNAS_RS15765 and SNAS_RS27230).
- Phosphoenolpyruvate [cytosol] + Salicin [extracellular space] <=> Pyruvate [cytosol] + Salicin-6P [cytosol]. salicin transport via PEP:Pyr PTS, encoded by SNAS_RS10585.
- H2O [cytosol] + ATP [cytosol] + Cys-Gly [extracellular space] => ADP [cytosol] + Phosphate [cytosol] + H+ [cytosol] + Cys-Gly [cytosol]. oligopeptide-transporting ATPase (EC 3.6.3.23, 3.A.1.5.-), encoded by (SNAS_RS20420 and SNAS_RS27235 and SNAS_RS27255 and SNAS_RS30450 and SNAS_RS05640) or (SNAS_RS27260 and SNAS_RS27240 and SNAS_RS30445 and SNAS_RS20425 and SNAS_RS03070 and SNAS_RS05635) or (SNAS_RS17300 and SNAS_RS30430) or (SNAS_RS27275 and SNAS_RS20440 and SNAS_RS14695 and SNAS_RS15765 and SNAS_RS27230).
- NH3 [extracellular space] <=> NH3 [cytosol]. Ammonia transport via diffusion, encoded by SNAS_RS11055.
- H2O [cytosol] + ATP [cytosol] + Gly-Met [extracellular space] => ADP [cytosol] + Phosphate [cytosol] + H+ [cytosol] + Gly-Met [cytosol]. oligopeptide-transporting ATPase (EC 3.6.3.23, 3.A.1.5.-), encoded by (SNAS_RS20420 and SNAS_RS27235 and SNAS_RS27255 and SNAS_RS30450 and SNAS_RS05640) or (SNAS_RS27260 and SNAS_RS27240 and SNAS_RS30445 and SNAS_RS20425 and SNAS_RS03070 and SNAS_RS05635) or (SNAS_RS17300 and SNAS_RS30430) or (SNAS_RS27275 and SNAS_RS20440 and SNAS_RS14695 and SNAS_RS15765 and SNAS_RS27230).
- 0.5 O2 [cytosol] + 2.5 H+ [cytosol] + Ubiquinol-8 [cytosol] => H2O [cytosol] + 2.5 H+ [extracellular space] + Ubiquinone-8 [cytosol]. cytochrome oxidase bo3 (ubiquinol-8: 2.5 protons), encoded by (SNAS_RS05490 and SNAS_RS05495 and SNAS_RS14440 and SNAS_RS14435 and SNAS_RS18345 and SNAS_RS30575 and SNAS_RS18340) or SNAS_RS25845 or (SNAS_RS20310 and SNAS_RS20305) or (SNAS_RS05075 and SNAS_RS05070).
- H2O [cytosol] + ATP [cytosol] + ala-L-asp-L [extracellular space] => ADP [cytosol] + Phosphate [cytosol] + H+ [cytosol] + ala-L-asp-L [cytosol]. oligopeptide-transporting ATPase (EC 3.6.3.23, 3.A.1.5.-), encoded by (SNAS_RS20420 and SNAS_RS27235 and SNAS_RS27255 and SNAS_RS30450 and SNAS_RS05640) or (SNAS_RS27260 and SNAS_RS27240 and SNAS_RS30445 and SNAS_RS20425 and SNAS_RS03070 and SNAS_RS05635) or (SNAS_RS17300 and SNAS_RS30430) or (SNAS_RS27275 and SNAS_RS20440 and SNAS_RS14695 and SNAS_RS15765 and SNAS_RS27230).
- H2O [cytosol] + ATP [cytosol] + Gly-Phe [extracellular space] => ADP [cytosol] + Phosphate [cytosol] + H+ [cytosol] + Gly-Phe [cytosol]. Gly-Phe ABC transporters (EC 3.A.1.5.-), encoded by (SNAS_RS20420 and SNAS_RS27235 and SNAS_RS27255 and SNAS_RS30450 and SNAS_RS05640) or (SNAS_RS27260 and SNAS_RS27240 and SNAS_RS30445 and SNAS_RS20425 and SNAS_RS03070 and SNAS_RS05635) or (SNAS_RS17300 and SNAS_RS30430) or (SNAS_RS27275 and SNAS_RS20440 and SNAS_RS14695 and SNAS_RS15765 and SNAS_RS27230).
- H2O [cytosol] + ATP [cytosol] + Ferrichrome [extracellular space] => ADP [cytosol] + Phosphate [cytosol] + H+ [cytosol] + Ferrichrome [cytosol]. ferrichrome transport via ABC system, encoded by SNAS_RS19070 and SNAS_RS19075.
- H2O [cytosol] + ATP [cytosol] + Butyro-betaine [extracellular space] => ADP [cytosol] + Phosphate [cytosol] + H+ [cytosol] + Butyro-betaine [cytosol]. Butyro-betaine ABC transport, encoded by SNAS_RS11800.
- H2O [cytosol] + ATP [cytosol] + Gly-Cys [extracellular space] => ADP [cytosol] + Phosphate [cytosol] + H+ [cytosol] + Gly-Cys [cytosol]. Gly-Cys ABC transporters (EC 3.A.1.5.-), encoded by (SNAS_RS20420 and SNAS_RS27235 and SNAS_RS27255 and SNAS_RS30450 and SNAS_RS05640) or (SNAS_RS27260 and SNAS_RS27240 and SNAS_RS30445 and SNAS_RS20425 and SNAS_RS03070 and SNAS_RS05635) or (SNAS_RS17300 and SNAS_RS30430) or (SNAS_RS27275 and SNAS_RS20440 and SNAS_RS14695 and SNAS_RS15765 and SNAS_RS27230).
- H2O [cytosol] + ATP [cytosol] + Gly-Gln [extracellular space] => ADP [cytosol] + Phosphate [cytosol] + H+ [cytosol] + Gly-Gln [cytosol]. oligopeptide-transporting ATPase (EC 3.6.3.23, 3.A.1.5.-), encoded by (SNAS_RS20420 and SNAS_RS27235 and SNAS_RS27255 and SNAS_RS30450 and SNAS_RS05640) or (SNAS_RS27260 and SNAS_RS27240 and SNAS_RS30445 and SNAS_RS20425 and SNAS_RS03070 and SNAS_RS05635) or (SNAS_RS17300 and SNAS_RS30430) or (SNAS_RS27275 and SNAS_RS20440 and SNAS_RS14695 and SNAS_RS15765 and SNAS_RS27230).
- H2O [cytosol] + ATP [cytosol] + 2 Citrate [extracellular space] + fe3 [extracellular space] => ADP [cytosol] + Phosphate [cytosol] + H+ [cytosol] + 2 Citrate [cytosol] + fe3 [cytosol]. iron (III) dicitrate transport via ABC system, encoded by SNAS_RS17380.
- H2O [cytosol] + ATP [cytosol] + Vitamin B12r [extracellular space] => ADP [cytosol] + Phosphate [cytosol] + H+ [cytosol] + Vitamin B12r [cytosol]. ATP phosphohydrolase (vitamin B12-importing) (EC 3.6.3.33), encoded by SNAS_RS19080.
- H+ [extracellular space] + D-Galactonate [extracellular space] <=> H+ [cytosol] + D-Galactonate [cytosol]. D-galactonate transport via proton symport, reversible, encoded by SNAS_RS25010.
- H2O [cytosol] + ATP [cytosol] + Thyminose [extracellular space] => ADP [cytosol] + Phosphate [cytosol] + H+ [cytosol] + Thyminose [cytosol]. monosaccharide-transporting ATPase (EC 3.6.3.17), encoded by SNAS_RS23000 and SNAS_RS23005.
- Phosphate [cytosol] + H+ [cytosol] => Phosphate [extracellular space] + H+ [extracellular space]. Inorganic phosphate transporter (EC 2.A.20.-.-), encoded by SNAS_RS01210.
- L-Alanine [extracellular space] + Na+ [extracellular space] <=> L-Alanine [cytosol] + Na+ [cytosol]. Alanine-Sodium symporter, encoded by SNAS_RS20280.
- Zn2+ [cytosol] + H+ [extracellular space] + K+ [extracellular space] <=> Zn2+ [extracellular space] + H+ [cytosol] + K+ [cytosol]. ZN2t4, encoded by SNAS_RS10900.
- H2O [cytosol] + ATP [cytosol] + Gly-Tyr [extracellular space] => ADP [cytosol] + Phosphate [cytosol] + H+ [cytosol] + Gly-Tyr [cytosol]. Gly-Try ABC transporters (EC 3.A.1.5.-), encoded by (SNAS_RS20420 and SNAS_RS27235 and SNAS_RS27255 and SNAS_RS30450 and SNAS_RS05640) or (SNAS_RS27260 and SNAS_RS27240 and SNAS_RS30445 and SNAS_RS20425 and SNAS_RS03070 and SNAS_RS05635) or (SNAS_RS17300 and SNAS_RS30430) or (SNAS_RS27275 and SNAS_RS20440 and SNAS_RS14695 and SNAS_RS15765 and SNAS_RS27230).
- H+ [cytosol] + Na+ [extracellular space] <=> H+ [extracellular space] + Na+ [cytosol]. Proton sodium antiport, encoded by SNAS_RS22100 or SNAS_RS04340 or SNAS_RS08800 or SNAS_RS08800.
- Co2+ [cytosol] <=> Co2+ [extracellular space]. cobalt transport in/out via permease (no H+), encoded by SNAS_RS00570 and SNAS_RS18930 and SNAS_RS20730.
- H2O [cytosol] + ATP [cytosol] + ARSENOBETAINE [extracellular space] => ADP [cytosol] + Phosphate [cytosol] + H+ [cytosol] + ARSENOBETAINE [cytosol]. arsenobetaine transport in via ABC system, encoded by SNAS_RS11800.
- H2O [cytosol] + ATP [cytosol] + L-Methionine S-oxide [extracellular space] => ADP [cytosol] + Phosphate [cytosol] + H+ [cytosol] + L-Methionine S-oxide [cytosol]. L-methionine S-oxide transport via ABC system, encoded by SNAS_RS08735 and SNAS_RS08730.
- H2O [cytosol] + ATP [cytosol] + Ala-Leu [extracellular space] => ADP [cytosol] + Phosphate [cytosol] + H+ [cytosol] + Ala-Leu [cytosol]. oligopeptide-transporting ATPase (EC 3.6.3.23, 3.A.1.5.-), encoded by (SNAS_RS20420 and SNAS_RS27235 and SNAS_RS27255 and SNAS_RS30450 and SNAS_RS05640) or (SNAS_RS27260 and SNAS_RS27240 and SNAS_RS30445 and SNAS_RS20425 and SNAS_RS03070 and SNAS_RS05635) or (SNAS_RS17300 and SNAS_RS30430) or (SNAS_RS27275 and SNAS_RS20440 and SNAS_RS14695 and SNAS_RS15765 and SNAS_RS27230).
- H+ [extracellular space] + K+ [extracellular space] + Cd2+ [cytosol] <=> H+ [cytosol] + K+ [cytosol] + Cd2+ [extracellular space]. cadminum transport out via antiport, encoded by SNAS_RS10900.
- D-Glucose [extracellular space] + H+ [cytosol] + D-Mannose [cytosol] <=> D-Glucose [cytosol] + H+ [extracellular space] + D-Mannose [extracellular space]. glucose/mannose:H+ permease, encoded by SNAS_RS22130.
- H2O [cytosol] + ATP [cytosol] + gly-asp-L [extracellular space] => ADP [cytosol] + Phosphate [cytosol] + H+ [cytosol] + gly-asp-L [cytosol]. oligopeptide-transporting ATPase (EC 3.6.3.23), encoded by (SNAS_RS20420 and SNAS_RS27235 and SNAS_RS27255 and SNAS_RS30450 and SNAS_RS05640) or (SNAS_RS27260 and SNAS_RS27240 and SNAS_RS30445 and SNAS_RS20425 and SNAS_RS03070 and SNAS_RS05635) or (SNAS_RS17300 and SNAS_RS30430) or (SNAS_RS27275 and SNAS_RS20440 and SNAS_RS14695 and SNAS_RS15765 and SNAS_RS27230).
- H2O [cytosol] + ATP [cytosol] + Fe(III)dicitrate [extracellular space] => ADP [cytosol] + Phosphate [cytosol] + H+ [cytosol] + Fe(III)dicitrate [cytosol]. Fe(III)dicitrate-ABC transport (EC 3.6.3.34, 7.2.2.r), encoded by SNAS_RS17380.
- H+ [extracellular space] + Nitrate [extracellular space] <=> H+ [cytosol] + Nitrate [cytosol]. nitrate transport in via proton symport, encoded by SNAS_RS13425.
- H+ [extracellular space] + HYXN [extracellular space] <=> H+ [cytosol] + HYXN [cytosol]. Hypoxanthine ion-coupled transport, encoded by SNAS_RS12525.
- H2O [cytosol] + ATP [cytosol] + gly-pro-L [extracellular space] => ADP [cytosol] + Phosphate [cytosol] + H+ [cytosol] + gly-pro-L [cytosol]. Dipeptide transport via ABC system (gly-pro-L) (EC 3.A.1.5.-), encoded by (SNAS_RS20420 and SNAS_RS27235 and SNAS_RS27255 and SNAS_RS30450 and SNAS_RS05640) or (SNAS_RS27260 and SNAS_RS27240 and SNAS_RS30445 and SNAS_RS20425 and SNAS_RS03070 and SNAS_RS05635) or (SNAS_RS17300 and SNAS_RS30430) or (SNAS_RS27275 and SNAS_RS20440 and SNAS_RS14695 and SNAS_RS15765 and SNAS_RS27230).
- Sulfate [extracellular space] + H+ [extracellular space] <=> Sulfate [cytosol] + H+ [cytosol]. sulfate transport in via proton symport (EC 2.A.53.-.-), encoded by SNAS_RS11550.
- 0.5 O2 [cytosol] + 6 H+ [cytosol] + 2 Cytochrome c2+ [cytosol] <=> H2O [cytosol] + 4 H+ [extracellular space] + 2 Cytochrome c3+ [cytosol]. cytochrome-c oxidase (H+/e- = 2) (EC 1.9.3.1), encoded by SNAS_RS20320 and SNAS_RS20360 and SNAS_RS07470.
- H2O [cytosol] + ATP [cytosol] + D-Ribose [cytosol] => ADP [cytosol] + Phosphate [cytosol] + H+ [cytosol] + D-Ribose [extracellular space]. D-ribose transport out via ABC system (EC 3.A.1.2.-), encoded by SNAS_RS23000 and SNAS_RS23005.
- H2O [cytosol] + ATP [cytosol] + Gly-Leu [extracellular space] => ADP [cytosol] + Phosphate [cytosol] + H+ [cytosol] + Gly-Leu [cytosol]. Gly-Leu ABC transporters (EC 3.A.1.5.-), encoded by (SNAS_RS20420 and SNAS_RS27235 and SNAS_RS27255 and SNAS_RS30450 and SNAS_RS05640) or (SNAS_RS27260 and SNAS_RS27240 and SNAS_RS30445 and SNAS_RS20425 and SNAS_RS03070 and SNAS_RS05635) or (SNAS_RS17300 and SNAS_RS30430) or (SNAS_RS27275 and SNAS_RS20440 and SNAS_RS14695 and SNAS_RS15765 and SNAS_RS27230).
- H2O [cytosol] + ATP [cytosol] + BIOT [extracellular space] => ADP [cytosol] + Phosphate [cytosol] + H+ [cytosol] + BIOT [cytosol]. Biotin ABC transporter, encoded by SNAS_RS11615.
- O2 [extracellular space] <=> O2 [cytosol]. O2 transport via diffusion, no gene assigned.
- H2O [cytosol] + ATP [cytosol] + Vitamin B12 [extracellular space] => ADP [cytosol] + Phosphate [cytosol] + H+ [cytosol] + Vitamin B12 [cytosol]. Vitamin ABC transport, encoded by SNAS_RS19080.
- H+ [extracellular space] + Choline [extracellular space] <=> H+ [cytosol] + Choline [cytosol]. choline transport via proton symport, encoded by SNAS_RS31710.
- H2O [cytosol] + ATP [cytosol] + gly-glu-L [extracellular space] => ADP [cytosol] + Phosphate [cytosol] + H+ [cytosol] + gly-glu-L [cytosol]. Dipeptide transport via ABC system (gly-glu), encoded by (SNAS_RS20420 and SNAS_RS27235 and SNAS_RS27255 and SNAS_RS30450 and SNAS_RS05640) or (SNAS_RS27260 and SNAS_RS27240 and SNAS_RS30445 and SNAS_RS20425 and SNAS_RS03070 and SNAS_RS05635) or (SNAS_RS17300 and SNAS_RS30430) or (SNAS_RS27275 and SNAS_RS20440 and SNAS_RS14695 and SNAS_RS15765 and SNAS_RS27230).
- H2O [cytosol] + ATP [cytosol] + Ala-Gln [extracellular space] => ADP [cytosol] + Phosphate [cytosol] + H+ [cytosol] + Ala-Gln [cytosol]. oligopeptide-transporting ATPase (EC 3.6.3.23, 3.A.1.5.-), encoded by (SNAS_RS20420 and SNAS_RS27235 and SNAS_RS27255 and SNAS_RS30450 and SNAS_RS05640) or (SNAS_RS27260 and SNAS_RS27240 and SNAS_RS30445 and SNAS_RS20425 and SNAS_RS03070 and SNAS_RS05635) or (SNAS_RS17300 and SNAS_RS30430) or (SNAS_RS27275 and SNAS_RS20440 and SNAS_RS14695 and SNAS_RS15765 and SNAS_RS27230).
- H2O [cytosol] + ATP [cytosol] + met-L-ala-L [extracellular space] => ADP [cytosol] + Phosphate [cytosol] + H+ [cytosol] + met-L-ala-L [cytosol]. Dipeptide transport via ABC system (met-ala) (EC 3.A.1.5.-), encoded by (SNAS_RS20420 and SNAS_RS27235 and SNAS_RS27255 and SNAS_RS30450 and SNAS_RS05640) or (SNAS_RS27260 and SNAS_RS27240 and SNAS_RS30445 and SNAS_RS20425 and SNAS_RS03070 and SNAS_RS05635) or (SNAS_RS17300 and SNAS_RS30430) or (SNAS_RS27275 and SNAS_RS20440 and SNAS_RS14695 and SNAS_RS15765 and SNAS_RS27230).
- H2O [cytosol] + ATP [cytosol] + gly-asn-L [extracellular space] => ADP [cytosol] + Phosphate [cytosol] + H+ [cytosol] + gly-asn-L [cytosol]. Dipeptide transport via ABC system (gly-asn) (EC 3.A.1.5.-), encoded by (SNAS_RS20420 and SNAS_RS27235 and SNAS_RS27255 and SNAS_RS30450 and SNAS_RS05640) or (SNAS_RS27260 and SNAS_RS27240 and SNAS_RS30445 and SNAS_RS20425 and SNAS_RS03070 and SNAS_RS05635) or (SNAS_RS17300 and SNAS_RS30430) or (SNAS_RS27275 and SNAS_RS20440 and SNAS_RS14695 and SNAS_RS15765 and SNAS_RS27230).
- H2O [cytosol] + ATP [cytosol] + Ala-His [extracellular space] => ADP [cytosol] + Phosphate [cytosol] + H+ [cytosol] + Ala-His [cytosol]. oligopeptide-transporting ATPase (EC 3.6.3.23, 3.A.1.5.-), encoded by (SNAS_RS20420 and SNAS_RS27235 and SNAS_RS27255 and SNAS_RS30450 and SNAS_RS05640) or (SNAS_RS27260 and SNAS_RS27240 and SNAS_RS30445 and SNAS_RS20425 and SNAS_RS03070 and SNAS_RS05635) or (SNAS_RS17300 and SNAS_RS30430) or (SNAS_RS27275 and SNAS_RS20440 and SNAS_RS14695 and SNAS_RS15765 and SNAS_RS27230).
- CO2 [extracellular space] <=> CO2 [cytosol]. CO2 transporter via diffusion, no gene assigned.
- 4-Hydroxy-benzylalcohol [cytosol] => 4-Hydroxy-benzylalcohol [extracellular space]. transport of 4-hydroxybenzyl alcohol [extraorganism-cytosol](passive), no gene assigned.
- Cl- [extracellular space] => Cl- [cytosol]. chlorideion transport out via diffusion, no gene assigned.
- H2O [cytosol] + ATP [cytosol] + Cu2+ [extracellular space] => ADP [cytosol] + Phosphate [cytosol] + Cu2+ [cytosol] + H+ [cytosol]. Copper transport via ABC system, encoded by SNAS_RS28890.
- H2O [cytosol] + ATP [cytosol] + Cu2+ [cytosol] => ADP [cytosol] + Phosphate [cytosol] + Cu2+ [extracellular space] + H+ [cytosol]. Copper-transporting ATPase (EC 3.6.3.-, 3.6.3.4, 3.A.3.-.-), encoded by SNAS_RS28890.
- H2O [cytosol] + ATP [cytosol] + Mg [extracellular space] => ADP [cytosol] + Phosphate [cytosol] + H+ [cytosol] + Mg [cytosol]. Mg2+-importing ATPase (EC 3.6.3.2, 7.2.2.m), no gene assigned.
- Mg [cytosol] <=> Mg [extracellular space]. magnesium transport in/out via permease (no H+) (EC 1.A.35.-.-), encoded by SNAS_RS00570 and SNAS_RS18930 and SNAS_RS20730.
- L-Proline [cytosol] <=> L-Proline [extracellular space]. EX_pro_L_e, encoded by SNAS_RS04700 and SNAS_RS24425.
- H+ [extracellular space] + L-Proline [extracellular space] <=> H+ [cytosol] + L-Proline [cytosol]. L-proline transport in via proton symport, encoded by SNAS_RS04700 and SNAS_RS24425.